el1_transposed_filled_constrained (YahyaFarooqi/AntiGEM): Fatty acid synthesis
Organism: Bacillus subtilis subsp. subtilis str. 168
7 reactions and 9 genes.
The model file names no subsystems; reactions are grouped by the subsystem or pathway that their identifiers have in BiGG, VMH, KEGG or MetaCyc, so a group may be only a fragment of its pathway.

1. B-ketoacyl synthetase (Iso-C14:0) (KAS1), EC 2.3.1.41
   14 H+ + Isobutyryl-CoA + 5 Malonyl CoA + 10 NADPH -> 5 CO2 + 6 CoA + Fatty acid (Iso-C14:0) + 4 H2O + 10 NADP+  (cytosol)
   Genes: (fabD [BSU15900] and fabF [BSU11340] and fabG [BSU15910] and fabHA [BSU11330] and fabI [BSU11720] and ycsD [BSU04030]) or (fabD [BSU15900] and fabF [BSU11340] and fabG [BSU15910] and fabHB [BSU10170] and fabL [BSU08650] and fabZ [BSU36370])

2. B-ketoacyl synthetase (octadecanoate) (KAS13), EC 2.3.1.41
   Acetyl-CoA + 23 H+ + 8 Malonyl CoA + 16 NADPH -> 8 CO2 + 9 CoA + 7 H2O + 16 NADP+ + Octadecanoate (n-C18:0)  (cytosol)
   Genes: (fabD [BSU15900] and fabF [BSU11340] and fabG [BSU15910] and fabHA [BSU11330] and fabI [BSU11720] and ycsD [BSU04030]) or (fabD [BSU15900] and fabF [BSU11340] and fabG [BSU15910] and fabHB [BSU10170] and fabL [BSU08650] and fabZ [BSU36370])

3. B-ketoacyl synthetase (Iso-C15:0) (KAS3), EC 2.3.1.41
   14 H+ + Isovaleryl-CoA + 5 Malonyl CoA + 10 NADPH -> 5 CO2 + 6 CoA + Fatty acid (Iso-C15:0) + 4 H2O + 10 NADP+  (cytosol)
   Genes: (fabD [BSU15900] and fabF [BSU11340] and fabG [BSU15910] and fabHB [BSU10170] and fabL [BSU08650] and fabZ [BSU36370]) or (fabD [BSU15900] and fabF [BSU11340] and fabG [BSU15910] and fabHA [BSU11330] and fabI [BSU11720] and ycsD [BSU04030])

4. B-ketoacyl synthetase (Anteiso-C15:0) (KAS4), EC 2.3.1.41
   2-Methylbutanoyl-CoA + 14 H+ + 5 Malonyl CoA + 10 NADPH -> 5 CO2 + 6 CoA + Fatty acid (Anteiso-C15:0) + 4 H2O + 10 NADP+  (cytosol)
   Genes: (fabD [BSU15900] and fabF [BSU11340] and fabG [BSU15910] and fabHA [BSU11330] and fabI [BSU11720] and ycsD [BSU04030]) or (fabD [BSU15900] and fabF [BSU11340] and fabG [BSU15910] and fabHB [BSU10170] and fabL [BSU08650] and fabZ [BSU36370])

5. B-ketoacyl synthetase (Iso-C16:0) (KAS6), EC 2.3.1.41
   17 H+ + Isobutyryl-CoA + 6 Malonyl CoA + 12 NADPH -> 6 CO2 + 7 CoA + Fatty acid (iso-C16:0) + 5 H2O + 12 NADP+  (cytosol)
   Genes: (fabD [BSU15900] and fabF [BSU11340] and fabG [BSU15910] and fabHA [BSU11330] and fabI [BSU11720] and ycsD [BSU04030]) or (fabD [BSU15900] and fabF [BSU11340] and fabG [BSU15910] and fabHB [BSU10170] and fabL [BSU08650] and fabZ [BSU36370])

6. B-ketoacyl synthetase (Iso-C17:0) (KAS11), EC 2.3.1.41
   17 H+ + Isovaleryl-CoA + 6 Malonyl CoA + 12 NADPH -> 6 CO2 + 7 CoA + Fatty acid (Iso-C17:0) + 5 H2O + 12 NADP+  (cytosol)
   Genes: (fabD [BSU15900] and fabF [BSU11340] and fabG [BSU15910] and fabHA [BSU11330] and fabI [BSU11720] and ycsD [BSU04030]) or (fabD [BSU15900] and fabF [BSU11340] and fabG [BSU15910] and fabHB [BSU10170] and fabL [BSU08650] and fabZ [BSU36370])

7. B-ketoacyl synthetase (Anteiso-C17:0) (KAS12), EC 2.3.1.41
   2-Methylbutanoyl-CoA + 17 H+ + 6 Malonyl CoA + 12 NADPH -> 6 CO2 + 7 CoA + Fatty acid (Anteiso-C17:0) + 5 H2O + 12 NADP+  (cytosol)
   Genes: (fabD [BSU15900] and fabF [BSU11340] and fabG [BSU15910] and fabI [BSU11720] and ycsD [BSU04030]) or (fabD [BSU15900] and fabF [BSU11340] and fabG [BSU15910] and fabHB [BSU10170] and fabL [BSU08650] and fabZ [BSU36370])